Ubiquinone and other terpenoid-quinone biosynthesis in an organism or community that the file does not name
Subsystem of bin5.mdl (vicru93/Community-scale-metabolic-modelling-in-AD), a genome-scale metabolic model of an organism or community that the file does not name. It holds 9 reactions and 7 genes.
The model file names no subsystems; reactions are grouped by the subsystem or pathway that their identifiers have in BiGG, VMH, KEGG or MetaCyc, so a group may be only a fragment of its pathway.

reaction | equation | compartment | EC | gene rule | PMID
L-Tyrosine:2-oxoglutarate aminotransferase | 2-Oxoglutarate + L-Tyrosine <=> L-Glutamate + p-hydroxyphenylpyruvate | cytosol | 2.6.1.57, 2.6.1.1, 2.6.1.9, 2.6.1.5 | (f_Oscillospiraceae_g_s_.CDS.477_mRNA and f_Oscillospiraceae_g_s_.CDS.997 and f_Oscillospiraceae_g_s_.CDS.856 and f_Oscillospiraceae_g_s_.CDS.856_mRNA and f_Oscillospiraceae_g_s_.CDS.477) or f_Oscillospiraceae_g_s_.CDS.997 or (f_Oscillospiraceae_g_s_.CDS.24 and f_Oscillospiraceae_g_s_.CDS.24_mRNA) | -
chorismate pyruvate-lyase (4-hydroxybenzoate-forming) | Chorismate => 4-Hydroxybenzoate + Pyruvate | cytosol | 4.1.3.40 | - | -
all-trans-octaprenyl-diphosphate:4-hydroxybenzoate 3-octaprenyltransferase | 4-Hydroxybenzoate + Farnesylfarnesylgeraniol => 3-Octaprenyl-4-hydroxybenzoate + PPi + H+ | cytosol | 2.5.1.-, 2.5.1.39 | - | -
3-octaprenyl-4-hydroxybenzoate carboxy-lyase | H+ + 3-Octaprenyl-4-hydroxybenzoate => CO2 + 2-Octaprenylphenol | cytosol | 4.1.1.- | - | -
Chorismate hydroxymutase | Chorismate => Isochorismate | cytosol | 5.4.99.6, 5.4.4.2 | - | -
(1R,6R)-6-hydroxy-2-succinylcyclohexa-2,4-diene-1-carboxylate hydrolyase (2-succinylbenzoate-forming) | SHCHC => H2O + Succinylbenzoate | cytosol | 4.2.1.113 | - | -
O-Succinylbenzoate:CoA ligase (AMP-forming) | Succinylbenzoate + ATP + CoA => PPi + AMP + H+ + Succinylbenzoyl-CoA | cytosol | 6.2.1.26 | - | -
O-Succinylbenzoyl-CoA 1,4-dihydroxy-2-naphthoate-lyase | Succinylbenzoyl-CoA => CoA + 1-4-Dihydroxy-2-naphthoate | cytosol | 4.1.3.36 | - | -
S-adenosyl-L-methionine:3-(all-trans-octaprenyl)benzene-1,2-diol 2-O-methyltransferase | S-Adenosyl-L-methionine + 2-Octaprenyl-6-hydroxyphenol => S-Adenosyl-homocysteine + H+ + 2-Octaprenyl-6-methoxyphenol | cytosol | 2.1.1.222 | - | -